Transport, Lysosomal in Rickettsia prowazekii str. Madrid E
Subsystem of Rickettsia_prowazekii_str._Madrid_E_SEED_model (dengxiao01/model_contorl), a genome-scale metabolic model of Rickettsia prowazekii str. Madrid E. It holds 1 reaction.
The model file names no subsystems; reactions are grouped by the subsystem or pathway that their identifiers have in BiGG, VMH, KEGG or MetaCyc, so a group may be only a fragment of its pathway.

Boundary reactions, extracellular region, both ways: L-glutamate.